fucose degradation in an organism or community that the file does not name
Subsystem of GCA_900200035.1 (dienerlab/2026_strain_course), a genome-scale metabolic model of an organism or community that the file does not name. It holds 3 reactions and 9 genes.

reaction | equation | compartment | EC | gene rule | PMID
rxn02263_c0: L-fucose aldose-ketose-isomerase | L-Fucose ⇌ L-Fuculose | cytosol | 5.3.1.25 | FZTC01000012_1_245 | -
rxn02319_c0: ATP:L-fuculose 1-phosphotransferase | ATP + L-Fuculose → H+ + ADP + L-Fuculose1-phosphate | cytosol | 2.7.1.51 | FZTC01000006_1_44 or FZTC01000012_1_246 or FZTC01000034_1_19 | -
rxn01620_c0: L-Fuculose-1-phosphate lactaldehyde-lyase | L-Fuculose1-phosphate ⇌ Glycerone-phosphate + L-Lactaldehyde | cytosol | 4.1.2.17 | FZTC01000012_1_243 or FZTC01000012_1_244 or FZTC01000012_1_51 or FZTC01000034_1_154 or FZTC01000034_1_24 | -

Genes: FZTC01000012_1_243, FZTC01000012_1_244, FZTC01000012_1_51, FZTC01000034_1_154, FZTC01000034_1_24, FZTC01000012_1_245, FZTC01000006_1_44, FZTC01000012_1_246, FZTC01000034_1_19